One subsystem of Generic genome-scale metabolic model of Homo sapiens (QuantitativeBiology/ai-hackathon-humangem), a genome-scale metabolic model of Homo sapiens: 17 reactions and 12 genes.

- (13Z)-eicosenoyl-CoA + FAD → FADH2 + trans,cis-2,13-eicosadienoyl-CoA in the mitochondria. medium-chain acyl-CoA dehydrogenase ((13Z)-eicosenoyl-CoA) (EC 1.3.8.7, 1.3.8.8, 1.3.8.9, 1.3.99.-), encoded by ACADVL or ACADL or ACADM or ACAD9.
- H2O + trans,cis-2,13-eicosadienoyl-CoA → 3(S)-hydroxy-13-cis-eicosenoyl-CoA in the mitochondria. hydroxyacyl-CoA dehydrogenase trifunctional multienzyme complex (EC 4.2.1.17), encoded by HADHA.
- 3(S)-hydroxy-13-cis-eicosenoyl-CoA + NAD+ → 3-oxo-13-cis-eicosenoyl-CoA + H+ + NADH in the mitochondria. 3-hydroxyacyl-CoA dehydrogenase (3(S)-hydroxy-13-cis-eicosenoyl-CoA) (EC 1.1.1.35, 1.1.1.211), encoded by HSD17B10 and HADHA and HADH.
- 3-oxo-13-cis-eicosenoyl-CoA + CoA → acetyl-CoA + cis-vaccenoyl-CoA in the mitochondria. acetyl-CoA C-acyltransferase (3-oxo-13-cis-eicosenoyl-CoA) (EC 2.3.1.16, 1.1.1.211), encoded by HADHA and HADHB and ACAA2.
- cis-vaccenoyl-CoA + FAD → FADH2 + trans,cis-octadeca-2,11-dienoyl-CoA in the mitochondria. medium-chain acyl-CoA dehydrogenase (cis-vaccenoyl-CoA) (EC 1.3.8.7, 1.3.8.8, 1.3.8.9, 1.3.99.-), encoded by ACADVL or ACADL or ACADM or ACAD9.
- H2O + trans,cis-octadeca-2,11-dienoyl-CoA → (S)-3-hydroxy-11-cis-octadecenoyl-CoA in the mitochondria. hydroxyacyl-CoA dehydrogenase trifunctional multienzyme complex (EC 4.2.1.17), encoded by HADHA.
- (S)-3-hydroxy-11-cis-octadecenoyl-CoA + NAD+ → 3-oxo-11-cis-octadecenoyl-CoA + H+ + NADH in the mitochondria. 3-hydroxyacyl-CoA dehydrogenase ((S)-3-hydroxy-11-cis-octadecenoyl-CoA) (EC 1.1.1.35, 1.1.1.211), encoded by HSD17B10 and HADHA and HADH.
- 3-oxo-11-cis-octadecenoyl-CoA + CoA → acetyl-CoA + palmitoleoyl-CoA in the mitochondria. acetyl-CoA C-acyltransferase (3-oxo-11-cis-octadecenoyl-CoA) (EC 2.3.1.16, 1.1.1.211), encoded by HADHA and HADHB and ACAA2.
- FAD + palmitoleoyl-CoA → FADH2 + trans,cis-hexadeca-2,9-dienoyl-CoA in the mitochondria. medium-chain acyl-CoA dehydrogenase (palmitoleoyl-CoA) (EC 1.3.8.7, 1.3.8.8, 1.3.8.9, 1.3.99.-), encoded by ACADVL or ACADL or ACADM or ACAD9. PMID 1047780, 8973539, 11135616.
- H2O + trans,cis-hexadeca-2,9-dienoyl-CoA → (S)-3-hydroxypalmitoleoyl-CoA in the mitochondria. hydroxyacyl-CoA dehydrogenase trifunctional multienzyme complex (EC 4.2.1.17), encoded by HADHA. PMID 9920399, 10407780, 9568246, 7923814.
- (S)-3-hydroxypalmitoleoyl-CoA + NAD+ → 3-oxopalmitoleoyl-CoA + H+ + NADH in the mitochondria. 3-hydroxyacyl-CoA dehydrogenase ((S)-3-hydroxypalmitoleoyl-CoA) (EC 1.1.1.35, 1.1.1.211), encoded by HSD17B10 and HADHA and HADH. PMID 7923814, 8319713, 11427448, 9920399.
- 3-oxopalmitoleoyl-CoA + CoA → (7Z)-tetradecenoyl-CoA + acetyl-CoA in the mitochondria. acetyl-CoA C-acyltransferase (3-oxopalmitoleoyl-CoA) (EC 2.3.1.16, 1.1.1.211), encoded by HADHA and HADHB and ACAA2. PMID 7923814, 9920399, 9568246.
- (7Z)-tetradecenoyl-CoA + FAD → FADH2 + trans,cis-myristo-2,7-dienoyl-CoA in the mitochondria. medium-chain acyl-CoA dehydrogenase ((7Z)-tetradecenoyl-CoA) (EC 1.3.8.7, 1.3.8.8, 1.3.8.9, 1.3.99.-), encoded by ACADVL or ACADL or ACADM or ACAD9. PMID 1047780, 8973539, 11135616.
- H2O + trans,cis-myristo-2,7-dienoyl-CoA → cis-(3S)-hydroxytetradec-7-enoyl-CoA in the mitochondria. hydroxyacyl-CoA dehydrogenase trifunctional multienzyme complex (EC 4.2.1.17), encoded by HADHA. PMID 9568246, 7923814, 9920399, 10407780.
- cis-(3S)-hydroxytetradec-7-enoyl-CoA + NAD+ → 3-oxomyrist-7-enoyl-CoA + H+ + NADH in the mitochondria. 3-hydroxyacyl-CoA dehydrogenase (cis-(3S)-hydroxytetradec-7-enoyl-CoA) (EC 1.1.1.35, 1.1.1.211), encoded by HSD17B10 and HADHA and HADH. PMID 8319713, 11427448, 9920399, 7923814.
- 3-oxomyrist-7-enoyl-CoA + CoA → (5Z)-dodecenoyl-CoA + acetyl-CoA in the mitochondria. acetyl-CoA C-acyltransferase (3-oxomyrist-7-enoyl-CoA) (EC 2.3.1.16, 1.1.1.211), encoded by HADHA and HADHB and ACAA2. PMID 9920399, 9568246, 7923814.
- (2E)-dodecenoyl-CoA ⇌ (5Z)-dodecenoyl-CoA in the mitochondria. 3-cis-Dodecenoyl-CoA delta3-cis-delta2-trans-isomerase (EC 5.3.3.8, 5.3.3.-), encoded by ECH1 or ECI1 or ECI2. PMID 8486162.

Genes: ACADVL, ACADL, ACADM, ACAD9, HADHA, HSD17B10, HADH, HADHB, ACAA2, ECH1, ECI1, ECI2

Subsystem: Beta oxidation of unsaturated fatty acids (n-7) (mitochondrial)